dTMP de novo biosynthesis (mitochondrial) in Flagellimonas algicola
Subsystem of Allomuricauda_algicola (AuReMe/HoloInteract), a genome-scale metabolic model of Flagellimonas algicola. It holds 3 reactions and 4 genes.

1. dihydrofolate reductase
   a 7,8-dihydrofolate + NADPH + H+ => a tetrahydrofolate + NADP+  (cytosol)
   Genes: FGG15_RS17520

2. serine hydroxymethyltransferase
   L-serine + a tetrahydrofolate <=> glycine + a 5,10-methylenetetrahydrofolate + H2O  (cytosol)
   Genes: FGG15_RS04365

3. thymidylate synthase
   a 5,10-methylenetetrahydrofolate + dUMP => dTMP + a 7,8-dihydrofolate  (cytosol)
   Genes: (FGG15_RS17350) or (FGG15_RS11485)

Genes: FGG15_RS17520, FGG15_RS04365, FGG15_RS17350, FGG15_RS11485